Path2Models BMID000000141659: Xylene degradation
Organism: Pseudoxanthomonas suwonensis (strain 11-1)
3 reactions and 2 genes.
The model assigns no subsystems; reactions are grouped by the KEGG pathway of their KEGG reaction, so a group may be only a fragment of its pathway. Arrows are two-way because the pipeline did not curate directions.

- H2O + 2-Hydroxy-2,4-pentadienoate <-> 4-hydroxy-2-oxopentanoate in the intracellular. R02601 (EC 4.2.1.-, 4.2.1.80), encoded by Psesu_0023.
- H(+) + NADH(2-) + dioxygen + p-cumate <-> cis-5,6-dihydroxy-4-isopropylcyclohexa-1,3-dienecarboxylate + NAD(+) in the intracellular. R05247 (EC 1.13.11.-, 1.14.12.-), encoded by Psesu_1094.
- 2-Hydroxy-cis-hex-2,4-dienoate + H2O <-> 4-hydroxy-2-oxohexanoate in the intracellular. R05297 (EC 4.2.1.132, 4.2.1.80), encoded by Psesu_0023.